AGORA 1.03 Cronobacter sakazakii ATCC BAA-894: Nucleotide salvage pathway
Organism: Cronobacter sakazakii ATCC BAA-894
4 reactions and 4 genes.

reaction | equation | compartment | EC | gene rule | PMID
ADPT: Adenine Phosphoribosyltransferase | Adenine + 5-Phospho-alpha-D-ribose 1-diphosphate → AMP + Diphosphate | cytosol | 2.4.2.7, 2.4.2.8 | g.683.peg.1078 | -
GUAPRT: Guanine Phosphoribosyltransferase | Guanine + 5-Phospho-alpha-D-ribose 1-diphosphate → GMP + Diphosphate | cytosol | 2.4.2.22, 2.4.2.7, 2.4.2.8 | g.683.peg.2376 or g.683.peg.1990 | -
HXPRT: Hypoxanthine Phosphoribosyltransferase (Hypoxanthine) | Hypoxanthine + 5-Phospho-alpha-D-ribose 1-diphosphate → IMP + Diphosphate | cytosol | 2.4.2.8 | g.683.peg.2376 | -
UPPRT: uracil phosphoribosyltransferase | 5-Phospho-alpha-D-ribose 1-diphosphate + uracil → Diphosphate + UMP | cytosol | 2.4.2.9 | unknown gene and g.683.peg.3149 | -